Glyoxylate and dicarboxylate metabolism in Helicobacter pylori HPAG1
Subsystem of 357544.13 (emmamglass/PATHGENN), a genome-scale metabolic model of Helicobacter pylori HPAG1. It holds 6 reactions and 11 genes.
The model file names no subsystems; reactions are grouped by the subsystem or pathway that their identifiers have in BiGG, VMH, KEGG or MetaCyc, so a group may be only a fragment of its pathway.
Gene identifiers with a prefix, such as hpa:HPAG1_0483, appear to be sequence matches in KEGG and can belong to other species.

reaction | equation | compartment | EC | gene rule | PMID
rxn34231_c: (S)-2-Hydroxy-Acid Oxidase | Glycolate + O2 => Glyoxalate + H2O2 | cytosol | 1.1.3.15 | hpa:HPAG1_0483 or ftq:RO31_1351 or ddl:Desdi_1809 or hpg:HPG27_628 or dao:Desac_0637 | -
rxn34300_c: Glycolate dehydrogenase (NAD) | NAD + Glycolate <=> NADH + Glyoxalate + H+ | cytosol | 1.1.1.26, 1.1.1.29, 1.1.99.14 | hpi:hp908_0105 | -
rxn18964_c: 2-Keto-4-Hydroxyglutaric Aldolase | 4-Hydroxy-2-oxoglutarate <=> Pyruvate + Glyoxalate | cytosol | 4.1.3.16, 4.1.3.42 | hpa:HPAG1_1037 | -
rxn31381_c: CAT | 2 H2O2 => 2 H2O + O2 | cytosol | 1.11.1.21, 1.11.1.6 | hpa:HPAG1_0461 or hpa:HPAG1_0858 | -
rxn32194_c: Formyltetrahydrofolate Hydrolase | H2O + 10-Formyltetrahydrofolate <=> Formate + H+ + Tetrahydrofolate | cytosol | 3.5.1.10 | hpa:HPAG1_1360 | -
rxn33328_c: Nad+ Oxidoreductase | NAD + Formate => NADH + CO2 | cytosol | 1.17.1.9, 1.2.1.2 | ade:Adeh_3756 | -